Pathway: Biosynthesis of secondary metabolites - Mycobacterium vicinigordonae (part 3 of 3)
KEGG pathway mgor01110
Organism: Mycobacterium vicinigordonae (Prokaryotes > Bacteria > Actinomycetota > Mycobacterium)
Projected from a reference pathway through KEGG orthologs, so not all of it need apply to this organism.

## Further reactions
- sn-Glycerol 3-phosphate <=> Glycerone phosphate. sn-Glycerol 3-phosphate + FAD <=> Glycerone phosphate + FADH2 (R00848, EC 1.1.5.3). Catalysed by glycerol-3-phosphate dehydrogenase: H0P51_06095, H0P51_17380.
- sn-Glycerol 3-phosphate <=> 1-Acyl-sn-glycerol 3-phosphate. sn-Glycerol 3-phosphate + Acyl-CoA <=> 1-Acyl-sn-glycerol 3-phosphate + CoA (R00851, EC 2.3.1.15). Catalysed by glycerol-3-phosphate O-acyltransferase: H0P51_12775, H0P51_19245.
- D-Ribulose 5-phosphate <=> D-Xylulose 5-phosphate (R01529, EC 5.1.3.1). Catalysed by ribulose-phosphate 3-epimerase: rpe (H0P51_12050).
- 2-Polyprenyl-6-methoxy-1,4-benzoquinone <=> 2-Polyprenyl-3-methyl-6-methoxy-1,4-benzoquinone. 2-Polyprenyl-6-methoxy-1,4-benzoquinone + S-Adenosyl-L-methionine <=> 2-Polyprenyl-3-methyl-6-methoxy-1,4-benzoquinone + S-Adenosyl-L-homocysteine (R08774). Catalysed by demethylmenaquinone methyltransferase / 2-methoxy-6-polyprenyl-1,4-benzoquinol methylase: H0P51_04515, H0P51_09265.
- D-Fructose 6-phosphate <=> D-Fructose 1,6-bisphosphate. ATP + D-Fructose 6-phosphate <=> ADP + D-Fructose 1,6-bisphosphate (R00756, EC 2.7.1.11). Catalysed by 6-phosphofructokinase 2: H0P51_17770; ATP-dependent phosphofructokinase / diphosphate-dependent phosphofructokinase: H0P51_09320.
- D-Fructose 1,6-bisphosphate <=> Glycerone phosphate + D-Glyceraldehyde 3-phosphate (R01068, EC 4.1.2.13). Catalysed by fructose-bisphosphate aldolase, class II: fbaA (H0P51_03495).
- D-Glyceraldehyde 3-phosphate <=> Glycerone phosphate (R01015, EC 5.3.1.1). Catalysed by triosephosphate isomerase (TIM): H0P51_12170.
- D-Glyceraldehyde 3-phosphate <=> 3-Phospho-D-glyceroyl phosphate. D-Glyceraldehyde 3-phosphate + Orthophosphate + NAD+ <=> 3-Phospho-D-glyceroyl phosphate + NADH + H+ (R01061, EC 1.2.1.12). Catalysed by glyceraldehyde 3-phosphate dehydrogenase (phosphorylating): gap (H0P51_12160).
- D-Glyceraldehyde 3-phosphate + D-Fructose 6-phosphate <=> D-Erythrose 4-phosphate + D-Xylulose 5-phosphate. D-Fructose 6-phosphate + D-Glyceraldehyde 3-phosphate <=> D-Erythrose 4-phosphate + D-Xylulose 5-phosphate (R01067, EC 2.2.1.1). Catalysed by transketolase: H0P51_12240.
- D-Glyceraldehyde 3-phosphate + Sedoheptulose 7-phosphate <=> D-Xylulose 5-phosphate + D-Ribose 5-phosphate. Sedoheptulose 7-phosphate + D-Glyceraldehyde 3-phosphate <=> D-Ribose 5-phosphate + D-Xylulose 5-phosphate (R01641, EC 2.2.1.1). Catalysed by transketolase: H0P51_12240.
- D-Ribose 5-phosphate <=> 5-Phospho-alpha-D-ribose 1-diphosphate. ATP + D-Ribose 5-phosphate <=> AMP + 5-Phospho-alpha-D-ribose 1-diphosphate (R01049, EC 2.7.6.1). Catalysed by ribose-phosphate pyrophosphokinase: H0P51_22845.
- D-Ribose 5-phosphate <=> D-Ribulose 5-phosphate (R01056, EC 5.3.1.6). Catalysed by ribose 5-phosphate isomerase B: H0P51_19165.
- D-Glyceraldehyde 3-phosphate + Sedoheptulose 7-phosphate <=> D-Erythrose 4-phosphate + D-Fructose 6-phosphate. Sedoheptulose 7-phosphate + D-Glyceraldehyde 3-phosphate <=> D-Erythrose 4-phosphate + D-Fructose 6-phosphate (R08575, EC 2.2.1.2). Catalysed by transaldolase: tal (H0P51_12235).
- D-Fructose 6-phosphate <=> D-Fructose 1,6-bisphosphate. D-Fructose 1,6-bisphosphate + H2O <=> D-Fructose 6-phosphate + Orthophosphate (R00762, EC 3.1.3.11). Catalysed by fructose-1,6-bisphosphatase II: glpX (H0P51_22265); fructose-bisphosphatase: H0P51_06685.
- D-Fructose 6-phosphate <=> D-Fructose 1,6-bisphosphate. Diphosphate + D-Fructose 6-phosphate <=> Orthophosphate + D-Fructose 1,6-bisphosphate (R00764, EC 2.7.1.90). Catalysed by ATP-dependent phosphofructokinase / diphosphate-dependent phosphofructokinase: H0P51_09320.
- 2-Oxoadipate <=> Glutaryl-CoA. 2-Oxoadipate + CoA + NAD+ <=> Glutaryl-CoA + CO2 + NADH + H+ (R01933, EC 1.2.1.-). Catalysed by dihydrolipoyl dehydrogenase: lpdA.
- Glutaryl-CoA <=> Crotonoyl-CoA. Glutaryl-CoA + Electron-transferring flavoprotein <=> Crotonoyl-CoA + Reduced electron-transferring flavoprotein + CO2 (R02488, EC 1.3.8.6). Catalysed by glutaryl-CoA dehydrogenase: H0P51_02460, H0P51_03620.
- Indole <=> L-Tryptophan. L-Serine + Indole <=> L-Tryptophan + H2O (R00674, EC 4.2.1.20). Catalysed by tryptophan synthase alpha chain: H0P51_13050; tryptophan synthase beta chain: trpB.
- L-Arginine <=> L-Citrulline. L-Arginine + H2O <=> L-Citrulline + Ammonia (R00552, EC 3.5.3.6). Catalysed by arginine deiminase: arcA (H0P51_23060).
- L-Arginine <=> Agmatine. L-Arginine <=> Agmatine + CO2 (R00566, EC 4.1.1.19). Catalysed by arginine decarboxylase: H0P51_16150.
- Propanoyl-CoA <=> (S)-Methylmalonyl-CoA. ATP + Propanoyl-CoA + HCO3- <=> ADP + Orthophosphate + (S)-Methylmalonyl-CoA (R01859, EC 6.4.1.3). Catalysed by acetyl-CoA/propionyl-CoA/long-chain acyl-CoA carboxylase, biotin carboxylase, biotin carboxyl carrier protein: H0P51_06180; acetyl-CoA/propionyl-CoA carboxylase carboxyl transferase subunit: H0P51_17370; propionyl-CoA/long-chain acyl-CoA carboxylase carboxyl transferase subunit: H0P51_06210; acyl-CoA carboxylase epsilon subunit: H0P51_06205.
- Prephenate <=> 3-(4-Hydroxyphenyl)pyruvate. Prephenate + NAD+ <=> 3-(4-Hydroxyphenyl)pyruvate + CO2 + NADH + H+ (R01728, EC 1.3.1.12). Catalysed by prephenate dehydrogenase: H0P51_27110.
- Isocitrate <=> Oxalosuccinate. Isocitrate + NADP+ <=> Oxalosuccinate + NADPH + H+ (R01899, EC 1.1.1.42). Catalysed by isocitrate dehydrogenase: H0P51_01150.
- Oxalosuccinate <=> 2-Oxoglutarate. Oxalosuccinate <=> 2-Oxoglutarate + CO2 (R00268, EC 1.1.1.42). Catalysed by isocitrate dehydrogenase: H0P51_01150.
- (S)-Malate <=> Oxaloacetate. (S)-Malate + Quinone <=> Oxaloacetate + Hydroquinone (R00361, EC 1.1.5.4). Catalysed by malate dehydrogenase (quinone): mqo (H0P51_10495).
- (S)-Malate <=> Fumarate. (S)-Malate <=> Fumarate + H2O (R01082, EC 4.2.1.2). Catalysed by fumarate hydratase, class II: H0P51_22270.
- D-Glucose 1-phosphate <=> alpha-D-Glucose 6-phosphate (R00959, EC 5.4.2.2). Catalysed by phosphoglucomutase: H0P51_08030.
- alpha-D-Glucose 6-phosphate <=> beta-D-Glucose 6-phosphate (R02739, EC 5.3.1.9). Catalysed by glucose-6-phosphate isomerase: pgi (H0P51_23405).
- beta-D-Glucose 6-phosphate <=> D-Glucono-1,5-lactone 6-phosphate. beta-D-Glucose 6-phosphate + NADP+ <=> D-Glucono-1,5-lactone 6-phosphate + NADPH + H+ (R02736, EC 1.1.1.363, 1.1.1.49). Catalysed by glucose-6-phosphate 1-dehydrogenase: H0P51_12230, zwf (H0P51_15615).
- D-Glucono-1,5-lactone 6-phosphate <=> 6-Phospho-D-gluconate. D-Glucono-1,5-lactone 6-phosphate + H2O <=> 6-Phospho-D-gluconate (R02035, EC 3.1.1.31). Catalysed by 6-phosphogluconolactonase: pgl (H0P51_12220).
- 6-Phospho-D-gluconate <=> D-Ribulose 5-phosphate. 6-Phospho-D-gluconate + NADP+ <=> D-Ribulose 5-phosphate + CO2 + NADPH + H+ (R01528, EC 1.1.1.44). Catalysed by 6-phosphogluconate dehydrogenase: gndA (H0P51_14755), gnd (H0P51_22160).
- 6-Phospho-D-gluconate <=> D-Ribulose 5-phosphate. 6-Phospho-D-gluconate + NAD+ <=> D-Ribulose 5-phosphate + CO2 + NADH + H+ (R10221, EC 1.1.1.343). Catalysed by 6-phosphogluconate dehydrogenase: gndA, gnd.
- beta-D-Glucose 6-phosphate <=> D-Glucono-1,5-lactone 6-phosphate. beta-D-Glucose 6-phosphate + NAD+ <=> D-Glucono-1,5-lactone 6-phosphate + NADH + H+ (R10907, EC 1.1.1.363). Catalysed by glucose-6-phosphate 1-dehydrogenase: H0P51_12230, zwf.
- alpha-D-Glucose 6-phosphate <=> beta-D-Fructose 6-phosphate (R02740, EC 5.3.1.9). Catalysed by glucose-6-phosphate isomerase: pgi.
- alpha-D-Glucose 6-phosphate <=> D-Fructose 6-phosphate (R13199, EC 5.3.1.9). Catalysed by glucose-6-phosphate isomerase: pgi.
- D-Glucose 1-phosphate <=> D-Glucose 6-phosphate (R08639, EC 5.4.2.2). Catalysed by phosphoglucomutase: H0P51_08030.
- D-Glucose 6-phosphate <=> D-Glucose. ATP + D-Glucose <=> ADP + D-Glucose 6-phosphate (R00299, EC 2.7.1.2). Catalysed by glucokinase: H0P51_04920.
- D-Glucono-1,5-lactone <=> D-Gluconic acid. D-Glucono-1,5-lactone + H2O <=> D-Gluconic acid (R01519, EC 3.1.1.17). Catalysed by gluconolactonase: H0P51_08470, H0P51_16695.
- D-Gluconic acid <=> 6-Phospho-D-gluconate. ATP + D-Gluconic acid <=> ADP + 6-Phospho-D-gluconate (R01737, EC 2.7.1.12). Catalysed by gluconokinase: H0P51_16250.
- D-Glucose 6-phosphate <=> D-Fructose 6-phosphate (R00771, EC 5.3.1.9). Catalysed by glucose-6-phosphate isomerase: pgi.
- D-Glucose 6-phosphate <=> 1D-myo-Inositol 3-phosphate (R07324, EC 5.5.1.4). Catalysed by myo-inositol-1-phosphate synthase: H0P51_00310.
- 1D-myo-Inositol 3-phosphate <=> myo-Inositol. 1D-myo-Inositol 3-phosphate + H2O <=> myo-Inositol + Orthophosphate (R01187, EC 3.1.3.25). Catalysed by myo-inositol-1(or 4)-monophosphatase: H0P51_11095, H0P51_13000.
- myo-Inositol <=> 2,4,6/3,5-Pentahydroxycyclohexanone. myo-Inositol + NAD+ <=> 2,4,6/3,5-Pentahydroxycyclohexanone + NADH + H+ (R01183, EC 1.1.1.18). Catalysed by myo-inositol 2-dehydrogenase / D-chiro-inositol 1-dehydrogenase: H0P51_18915.
- Starch <=> D-Glucose 1-phosphate. Starch + Orthophosphate <=> Amylose + D-Glucose 1-phosphate (R02111, EC 2.4.1.1). Catalysed by glycogen phosphorylase: H0P51_08690, glgP (H0P51_20295); 4-alpha-glucanotransferase: malQ (H0P51_14500).
- Starch <=> Maltose + Dextrin. Starch <=> Dextrin + Maltose (R02112, EC 3.2.1.1, 3.2.1.133). Catalysed by cyclomaltodextrinase / maltogenic alpha-amylase / neopullulanase: H0P51_14905; maltose alpha-D-glucosyltransferase / alpha-amylase: treS (H0P51_01675).
- Maltodextrin <=> Maltose. Maltodextrin + H2O <=> Maltose (R11262, EC 3.2.1.1, 3.2.1.133). Catalysed by cyclomaltodextrinase / maltogenic alpha-amylase / neopullulanase: H0P51_14905; maltose alpha-D-glucosyltransferase / alpha-amylase: treS.
- alpha,alpha-Trehalose <=> D-Glucose. alpha,alpha-Trehalose + H2O <=> 2 D-Glucose (R00010, EC 3.2.1.28). Catalysed by alpha,alpha-trehalase: H0P51_18790.
- L-Homoserine <=> O-Succinyl-L-homoserine. Succinyl-CoA + L-Homoserine <=> CoA + O-Succinyl-L-homoserine (R01777, EC 2.3.1.46). Catalysed by homoserine O-acetyltransferase/O-succinyltransferase: H0P51_05875.
- O-Succinyl-L-homoserine <=> Succinate + L-Cystathionine. O-Succinyl-L-homoserine + L-Cysteine <=> L-Cystathionine + Succinate (R03260, EC 2.5.1.48). Catalysed by cystathionine gamma-synthase: H0P51_22365.
- Succinate <=> Succinyl-CoA. ATP + Succinate + CoA <=> ADP + Orthophosphate + Succinyl-CoA (R00405, EC 6.2.1.5). Catalysed by succinyl-CoA synthetase alpha subunit: sucD (H0P51_23370); succinyl-CoA synthetase beta subunit: sucC (H0P51_23375).
- Succinate <=> Fumarate. Quinone + Succinate <=> Hydroquinone + Fumarate (R02164, EC 1.3.5.1). Catalysed by succinate dehydrogenase flavoprotein subunit: H0P51_02900, H0P51_05990; succinate dehydrogenase iron-sulfur subunit: H0P51_02895, H0P51_05985; succinate dehydrogenase cytochrome b subunit: sdhC (H0P51_06000); succinate dehydrogenase membrane anchor subunit: H0P51_05995.
- L-Threonine <=> 2-Oxobutanoate. L-Threonine <=> 2-Oxobutanoate + Ammonia (R00996, EC 4.3.1.19). Catalysed by threonine dehydratase: ilvA.
- gamma-Carotene <=> Chlorobactene. gamma-Carotene + 2 Acceptor <=> Chlorobactene + 2 Reduced acceptor (R07541, EC 1.3.99.39). Catalysed by carotenoid phi-ring synthase / carotenoid chi-ring synthase: H0P51_09165.
- beta-Citronellol <=> (R)-(+)-Citronellal. beta-Citronellol + NAD+ <=> (R)-(+)-Citronellal + NADH + H+ (R10125, EC 1.1.1.-). Catalysed by citronellol/citronellal dehydrogenase: H0P51_06610, H0P51_09570.
- Penicillin <=> Penicilloic acid. Penicillin + H2O <=> Penicilloic acid (R06363, EC 3.5.2.6). Catalysed by beta-lactamase class A: bla (H0P51_16420).
- Fe-coproporphyrin III <=> Coproporphyrin III. Fe-coproporphyrin III + 2 H+ <=> Coproporphyrin III + Fe2+ (R11329, EC 4.99.1.9). Catalysed by protoporphyrin/coproporphyrin ferrochelatase: H0P51_12415.
- Aminofructose 6-phosphate <=> Iminoerythrose 4-phosphate. Aminofructose 6-phosphate + D-Ribose 5-phosphate <=> Iminoerythrose 4-phosphate + Sedoheptulose 7-phosphate (R06590, EC 2.2.1.1). Catalysed by transketolase: H0P51_12240.
- AMP <=> ADP. ATP + AMP <=> 2 ADP (R00127, EC 2.7.4.3). Catalysed by adenylate kinase: H0P51_05345.
- IMP <=> 1-(5'-Phosphoribosyl)-5-formamido-4-imidazolecarboxamide. IMP + H2O <=> 1-(5'-Phosphoribosyl)-5-formamido-4-imidazolecarboxamide (R01127, EC 3.5.4.10). Catalysed by phosphoribosylaminoimidazolecarboxamide formyltransferase / IMP cyclohydrolase: purH (H0P51_23340).
- IMP <=> Xanthosine 5'-phosphate. IMP + NAD+ + H2O <=> Xanthosine 5'-phosphate + NADH + H+ (R01130, EC 1.1.1.205). Catalysed by IMP dehydrogenase: guaB (H0P51_05660), H0P51_05665.
- Xanthosine 5'-phosphate <=> Xanthine. Xanthosine 5'-phosphate + Diphosphate <=> Xanthine + 5-Phospho-alpha-D-ribose 1-diphosphate (R02142, EC 2.4.2.8). Catalysed by hypoxanthine phosphoribosyltransferase: hpt (H0P51_26130).
- Xanthosine <=> Xanthine. Xanthosine + H2O <=> Xanthine + D-Ribose (R02143, EC 3.2.2.1). Catalysed by purine nucleosidase: H0P51_05720.
- Xanthosine <=> Xanthine. Xanthosine + Orthophosphate <=> Xanthine + alpha-D-Ribose 1-phosphate (R02297, EC 2.4.2.1). Catalysed by purine-nucleoside phosphorylase: H0P51_06060.
- L-Asparagine <=> L-Aspartate. L-Asparagine + H2O <=> L-Aspartate + Ammonia (R00485, EC 3.5.1.1). Catalysed by L-asparaginase: H0P51_12670.
- Sulfate <=> Adenylyl sulfate. ATP + Sulfate <=> Diphosphate + Adenylyl sulfate (R00529, EC 2.7.7.4). Catalysed by bifunctional enzyme CysN/CysC: cysC (H0P51_20775), cysC (H0P51_21555); sulfate adenylyltransferase subunit 2: cysD (H0P51_20780), cysD (H0P51_21550).
- L-Asparagine <=> L-Aspartate. ATP + L-Aspartate + L-Glutamine + H2O <=> AMP + Diphosphate + L-Asparagine + L-Glutamate (R00578, EC 6.3.5.4). Catalysed by asparagine synthase (glutamine-hydrolysing): H0P51_14075, asnB (H0P51_17020).
- Ethanol <=> Acetaldehyde. Ethanol + NADP+ <=> Acetaldehyde + NADPH + H+ (R00746, EC 1.1.1.2). Catalysed by alcohol dehydrogenase (NADP+): H0P51_09010.
- Ethanol <=> Acetaldehyde. Ethanol + NAD+ <=> Acetaldehyde + NADH + H+ (R00754, EC 1.1.1.1). Catalysed by S-(hydroxymethyl)glutathione dehydrogenase / alcohol dehydrogenase: H0P51_15980, H0P51_25170; alcohol dehydrogenase, propanol-preferring: adhP (H0P51_14125), H0P51_14815, H0P51_22705.
- 5-Phosphoribosylamine <=> 5-Phospho-alpha-D-ribose 1-diphosphate. 5-Phosphoribosylamine + Diphosphate + L-Glutamate <=> L-Glutamine + 5-Phospho-alpha-D-ribose 1-diphosphate + H2O (R01072, EC 2.4.2.14). Catalysed by amidophosphoribosyltransferase: H0P51_24910.
- L-Leucine <=> 4-Methyl-2-oxopentanoate. L-Leucine + H2O + NAD+ <=> 4-Methyl-2-oxopentanoate + Ammonia + NADH + H+ (R01088, EC 1.4.1.9). Catalysed by leucine dehydrogenase: H0P51_10275.
- L-Leucine <=> 4-Methyl-2-oxopentanoate. L-Leucine + 2-Oxoglutarate <=> 4-Methyl-2-oxopentanoate + L-Glutamate (R01090, EC 2.6.1.42). Catalysed by branched-chain amino acid aminotransferase: H0P51_17070.
- Butanoyl-CoA <=> Crotonoyl-CoA. Butanoyl-CoA + FAD <=> FADH2 + Crotonoyl-CoA (R01175, EC 1.3.3.6, 1.3.8.1, 1.3.8.7). Catalysed by acyl-CoA oxidase: H0P51_18255; butyryl-CoA dehydrogenase: H0P51_00610; acyl-CoA dehydrogenase: H0P51_00055, H0P51_00175, H0P51_00595, H0P51_00650, H0P51_00685, H0P51_00910, H0P51_01065, H0P51_01725, H0P51_02040, H0P51_02450, H0P51_02750, H0P51_07175, H0P51_07430, H0P51_09580, H0P51_13765, H0P51_17900, H0P51_23285, H0P51_24310, H0P51_27165.
- alpha-D-Glucose <=> beta-D-Glucose (R01602, EC 5.1.3.3). Catalysed by aldose 1-epimerase: H0P51_03425.
- beta-D-Glucose <=> beta-D-Glucose 6-phosphate. ATP + beta-D-Glucose <=> ADP + beta-D-Glucose 6-phosphate (R01600, EC 2.7.1.2). Catalysed by glucokinase: H0P51_04920.
- beta-D-Glucose <=> beta-D-Glucose 6-phosphate. Polyphosphate + beta-D-Glucose <=> Polyphosphate + beta-D-Glucose 6-phosphate (R02187, EC 2.7.1.63). Catalysed by polyphosphate glucokinase: H0P51_11090.
- Apo-[acyl-carrier protein] <=> Acyl-carrier protein. CoA + Apo-[acyl-carrier protein] <=> Adenosine 3',5'-bisphosphate + Acyl-carrier protein (R01625, EC 2.7.8.7). Catalysed by holo-[acyl-carrier protein] synthase: H0P51_19575; enterobactin synthetase component D / holo-[acyl-carrier protein] synthase: H0P51_10640.
- alpha-D-Glucose <=> alpha-D-Glucose 6-phosphate. ATP + alpha-D-Glucose <=> ADP + alpha-D-Glucose 6-phosphate (R01786, EC 2.7.1.2). Catalysed by glucokinase: H0P51_04920.
- (S)-3-Hydroxybutanoyl-CoA <=> Acetoacetyl-CoA. (S)-3-Hydroxybutanoyl-CoA + NAD+ <=> Acetoacetyl-CoA + NADH + H+ (R01975, EC 1.1.1.35). Catalysed by 3-hydroxyacyl-CoA dehydrogenase / enoyl-CoA hydratase / 3-hydroxybutyryl-CoA epimerase: H0P51_23960.
- alpha-D-Glucose <=> alpha-D-Glucose 6-phosphate. Polyphosphate + alpha-D-Glucose <=> Polyphosphate + alpha-D-Glucose 6-phosphate (R02189, EC 2.7.1.63). Catalysed by polyphosphate glucokinase: H0P51_11090.
- N-Acetylornithine <=> N-Acetyl-L-glutamate 5-semialdehyde. N-Acetylornithine + 2-Oxoglutarate <=> N-Acetyl-L-glutamate 5-semialdehyde + L-Glutamate (R02283, EC 2.6.1.11). Catalysed by acetylornithine/N-succinyldiaminopimelate aminotransferase: H0P51_13325.
- Prunasin <=> Mandelonitrile. Prunasin + H2O <=> Mandelonitrile + D-Glucose (R02558, EC 3.2.1.21). Catalysed by beta-glucosidase: H0P51_02325.
- Long-chain acyl-CoA <=> Long-chain alcohol. Long-chain acyl-CoA + 2 NADPH + 2 H+ <=> Long-chain alcohol + 2 NADP+ + CoA (R10104, EC 1.2.1.84). Catalysed by alcohol-forming fatty acyl-CoA reductase: H0P51_05730.
- Long-chain alcohol <=> Wax ester. Long-chain acyl-CoA + Long-chain alcohol <=> CoA + Wax ester (R13459, EC 2.3.1.75). Catalysed by wax synthase / diacylglycerol O-acyltransferase: H0P51_02655, H0P51_05760, H0P51_06485, H0P51_10065, H0P51_12110, H0P51_12140, H0P51_14140, H0P51_14340, H0P51_14455, H0P51_17560, H0P51_19255, H0P51_24480, H0P51_24995, H0P51_25250, H0P51_26955.
- Prunasin <=> Amygdalin. Prunasin + D-Glucose <=> Amygdalin + H2O (R02985, EC 3.2.1.21). Catalysed by beta-glucosidase: H0P51_02325.
- (S)-3-Hydroxybutanoyl-CoA <=> Crotonoyl-CoA. (S)-3-Hydroxybutanoyl-CoA <=> Crotonoyl-CoA + H2O (R03026, EC 4.2.1.150, 4.2.1.17). Catalysed by enoyl-CoA hydratase: H0P51_09075, H0P51_12350, H0P51_22410; short-chain-enoyl-CoA hydratase: H0P51_25245; 3-hydroxyacyl-CoA dehydrogenase / enoyl-CoA hydratase / 3-hydroxybutyryl-CoA epimerase: H0P51_23960.
- (S)-2-Methylbutanoyl-CoA <=> 2-Methylbut-2-enoyl-CoA. (S)-2-Methylbutanoyl-CoA + Acceptor <=> 2-Methylbut-2-enoyl-CoA + Reduced acceptor (R03172, EC 1.3.8.1, 1.3.8.5, 1.3.8.7). Catalysed by butyryl-CoA dehydrogenase: H0P51_00610; acyl-CoA dehydrogenase: H0P51_00055, H0P51_00175, H0P51_00595, H0P51_00650, H0P51_00685, H0P51_00910, H0P51_01065, H0P51_01725, H0P51_02040, H0P51_02450, H0P51_02750, H0P51_07175, H0P51_07430, H0P51_09580, H0P51_13765, H0P51_17900, H0P51_23285, H0P51_24310, H0P51_27165; short-chain 2-methylacyl-CoA dehydrogenase: H0P51_19345.
- Links (S)-2-Methylbutanoyl-CoA and CoA. (S)-2-Methylbutanoyl-CoA + Enzyme N6-(dihydrolipoyl)lysine <=> CoA + [Dihydrolipoyllysine-residue (2-methylpropanoyl)transferase] S-(2-methylbutanoyl)dihydrolipoyllysine (R03174, EC 2.3.1.168). Catalysed by 2-oxoisovalerate dehydrogenase E2 component (dihydrolipoyl transacylase): H0P51_10295.
- 5-Phosphoribosylamine <=> 5'-Phosphoribosylglycinamide. ATP + 5-Phosphoribosylamine + Glycine <=> ADP + Orthophosphate + 5'-Phosphoribosylglycinamide (R04144, EC 6.3.4.13). Catalysed by phosphoribosylamine---glycine ligase: purD (H0P51_25110).
- 5'-Phosphoribosylglycinamide <=> 5'-Phosphoribosyl-N-formylglycinamide. 10-Formyltetrahydrofolate + 5'-Phosphoribosylglycinamide <=> Tetrahydrofolate + 5'-Phosphoribosyl-N-formylglycinamide (R04325, EC 2.1.2.2). Catalysed by phosphoribosylglycinamide formyltransferase 1: H0P51_23345.
- 5'-Phosphoribosyl-N-formylglycinamide <=> 2-(Formamido)-N1-(5'-phosphoribosyl)acetamidine. ATP + 5'-Phosphoribosyl-N-formylglycinamide + L-Glutamine + H2O <=> ADP + Orthophosphate + 2-(Formamido)-N1-(5'-phosphoribosyl)acetamidine + L-Glutamate (R04463, EC 6.3.5.3). Catalysed by phosphoribosylformylglycinamidine synthase subunit PurS: purS (H0P51_25005); phosphoribosylformylglycinamidine synthase subunit PurQ / glutaminase: purQ; phosphoribosylformylglycinamidine synthase subunit PurL: purL (H0P51_24930).
- 2-(Formamido)-N1-(5'-phosphoribosyl)acetamidine <=> Aminoimidazole ribotide. ATP + 2-(Formamido)-N1-(5'-phosphoribosyl)acetamidine <=> ADP + Orthophosphate + Aminoimidazole ribotide (R04208, EC 6.3.3.1). Catalysed by phosphoribosylformylglycinamidine cyclo-ligase: H0P51_24905.
- Aminoimidazole ribotide <=> 5-Carboxyamino-1-(5-phospho-D-ribosyl)imidazole. ATP + Aminoimidazole ribotide + HCO3- <=> ADP + Orthophosphate + 5-Carboxyamino-1-(5-phospho-D-ribosyl)imidazole (R07404, EC 6.3.4.18). Catalysed by 5-(carboxyamino)imidazole ribonucleotide synthase: H0P51_06235.
- 5-Carboxyamino-1-(5-phospho-D-ribosyl)imidazole <=> 1-(5-Phospho-D-ribosyl)-5-amino-4-imidazolecarboxylate (R07405, EC 5.4.99.18). Catalysed by 5-(carboxyamino)imidazole ribonucleotide mutase: purE (H0P51_06240).
- 1-(5-Phospho-D-ribosyl)-5-amino-4-imidazolecarboxylate <=> 1-(5'-Phosphoribosyl)-5-amino-4-(N-succinocarboxamide)-imidazole. ATP + 1-(5-Phospho-D-ribosyl)-5-amino-4-imidazolecarboxylate + L-Aspartate <=> ADP + Orthophosphate + 1-(5'-Phosphoribosyl)-5-amino-4-(N-succinocarboxamide)-imidazole (R04591, EC 6.3.2.6). Catalysed by phosphoribosylaminoimidazole-succinocarboxamide synthase: H0P51_25055.
- 1-(5'-Phosphoribosyl)-5-amino-4-(N-succinocarboxamide)-imidazole <=> 1-(5'-Phosphoribosyl)-5-amino-4-imidazolecarboxamide. 1-(5'-Phosphoribosyl)-5-amino-4-(N-succinocarboxamide)-imidazole <=> Fumarate + 1-(5'-Phosphoribosyl)-5-amino-4-imidazolecarboxamide (R04559, EC 4.3.2.2). Catalysed by adenylosuccinate lyase: H0P51_25080.
- 1-(5'-Phosphoribosyl)-5-amino-4-imidazolecarboxamide <=> 1-(5'-Phosphoribosyl)-5-formamido-4-imidazolecarboxamide. 10-Formyltetrahydrofolate + 1-(5'-Phosphoribosyl)-5-amino-4-imidazolecarboxamide <=> Tetrahydrofolate + 1-(5'-Phosphoribosyl)-5-formamido-4-imidazolecarboxamide (R04560, EC 2.1.2.3). Catalysed by phosphoribosylaminoimidazolecarboxamide formyltransferase / IMP cyclohydrolase: purH.
- 5'-Phosphoribosylglycinamide <=> 5'-Phosphoribosyl-N-formylglycinamide. Formate + ATP + 5'-Phosphoribosylglycinamide <=> ADP + Orthophosphate + 5'-Phosphoribosyl-N-formylglycinamide (R06974, EC 6.3.1.21). Catalysed by phosphoribosylglycinamide formyltransferase 2: purT (H0P51_03540).
- (2S,3S)-3-Hydroxy-2-methylbutanoyl-CoA <=> 2-Methylacetoacetyl-CoA. (2S,3S)-3-Hydroxy-2-methylbutanoyl-CoA + NAD+ <=> 2-Methylacetoacetyl-CoA + NADH + H+ (R04203, EC 1.1.1.35). Catalysed by 3-hydroxyacyl-CoA dehydrogenase / enoyl-CoA hydratase / 3-hydroxybutyryl-CoA epimerase: H0P51_23960.
- (2S,3S)-3-Hydroxy-2-methylbutanoyl-CoA <=> 2-Methylbut-2-enoyl-CoA. (2S,3S)-3-Hydroxy-2-methylbutanoyl-CoA <=> 2-Methylbut-2-enoyl-CoA + H2O (R04204, EC 4.2.1.17). Catalysed by enoyl-CoA hydratase: H0P51_09075, H0P51_12350, H0P51_22410; 3-hydroxyacyl-CoA dehydrogenase / enoyl-CoA hydratase / 3-hydroxybutyryl-CoA epimerase: H0P51_23960.
- 2-Octaprenyl-6-methoxy-1,4-benzoquinone <=> 2-Octaprenyl-3-methyl-6-methoxy-1,4-benzoquinone. 2-Octaprenyl-6-methoxy-1,4-benzoquinone + S-Adenosyl-L-methionine <=> 2-Octaprenyl-3-methyl-6-methoxy-1,4-benzoquinone + S-Adenosyl-L-homocysteine (R04990). Catalysed by demethylmenaquinone methyltransferase / 2-methoxy-6-polyprenyl-1,4-benzoquinol methylase: H0P51_04515, H0P51_09265.
- 1,7-Dimethylxanthine <=> 5-Acetylamino-6-formylamino-3-methyluracil (R07940, EC 2.3.1.5). Catalysed by arylamine N-acetyltransferase: H0P51_25790.
- dTDP-6-deoxy-beta-L-talose <=> dTDP-L-rhamnose (R10279, EC 5.1.3.25). Catalysed by dTDP-L-rhamnose 4-epimerase: H0P51_18390.
- Very-long-chain acyl-CoA <=> Very-long-chain alpha-carboxyacyl-CoA. ATP + Very-long-chain acyl-CoA + HCO3- <=> ADP + Orthophosphate + Very-long-chain alpha-carboxyacyl-CoA (R13256, EC 6.4.1.-). Catalysed by acetyl-CoA/propionyl-CoA/long-chain acyl-CoA carboxylase, biotin carboxylase, biotin carboxyl carrier protein: H0P51_06180; long-chain acyl-CoA carboxylase carboxyl transferase subunit: H0P51_27435; propionyl-CoA/long-chain acyl-CoA carboxylase carboxyl transferase subunit: H0P51_06210; acyl-CoA carboxylase epsilon subunit: H0P51_06205.
- Bilirubin <=> Biliverdin. Bilirubin + Oxidised coenzyme F420-(gamma-Glu)n <=> Biliverdin + Reduced coenzyme F420-(gamma-Glu)n (R12481, EC 1.3.98.-). Catalysed by F420H(2)-dependent biliverdin reductase: H0P51_16445.
- Links Long-chain (3R)-3-hydroxyacyl-[acyl-carrier protein] and Long-chain trans-2-enoyl-[acyl-carrier protein]. Long-chain (3R)-3-hydroxyacyl-[acyl-carrier protein] <=> Long-chain trans-2-enoyl-[acyl-carrier protein] + H2O (R13260, EC 4.2.1.-). Catalysed by meromycolic acid (3R)-3-hydroxyacyl-[acyl-carrier protein] dehydratase HadA: hadA; meromycolic acid (3R)-3-hydroxyacyl-[acyl-carrier protein] dehydratase HadB: hadB; meromycolic acid (3R)-3-hydroxyacyl-[acyl-carrier protein] dehydratase HadAB: H0P51_00485.
- Links Very-long-chain (3R)-3-hydroxyacyl-[acyl-carrier protein] and Very-long-chain 3-oxoacyl-[acyl-carrier protein]. Very-long-chain (3R)-3-hydroxyacyl-[acyl-carrier protein] + NADP+ <=> Very-long-chain 3-oxoacyl-[acyl-carrier protein] + NADPH + H+ (R13263, EC 1.1.1.-). Catalysed by meromycolic acid 3-oxoacyl-[acyl-carrier protein] reductase: H0P51_12405.
- Links Very-long-chain (3R)-3-hydroxyacyl-[acyl-carrier protein] and Very-long-chain trans-2-enoyl-[acyl-carrier protein]. Very-long-chain (3R)-3-hydroxyacyl-[acyl-carrier protein] <=> Very-long-chain trans-2-enoyl-[acyl-carrier protein] + H2O (R13264, EC 4.2.1.-). Catalysed by meromycolic acid (3R)-3-hydroxyacyl-[acyl-carrier protein] dehydratase HadA: hadA; meromycolic acid (3R)-3-hydroxyacyl-[acyl-carrier protein] dehydratase HadB: hadB; meromycolic acid (3R)-3-hydroxyacyl-[acyl-carrier protein] dehydratase HadAB: H0P51_00485.
- Links Very-long-chain acyl-[acyl-carrier protein] and Very-long-chain trans-2-enoyl-[acyl-carrier protein]. Very-long-chain acyl-[acyl-carrier protein] + NAD+ <=> Very-long-chain trans-2-enoyl-[acyl-carrier protein] + NADH + H+ (R13265, EC 1.3.1.118). Catalysed by meromycolic acid enoyl-[acyl-carrier protein] reductase: fabI.
- Meromycolic acid <=> Meromycoloyl-[acp Pks13]. ATP + Meromycolic acid + Acyl-carrier protein <=> AMP + Diphosphate + Meromycoloyl-[acp Pks13] (R13274, EC 6.2.1.-). Catalysed by fatty acyl-AMP ligase FadD32: H0P51_27445.
- Trehalose mycolic-beta-ketoester <=> Trehalose monomycolate. Trehalose monomycolate + NADP+ <=> Trehalose mycolic-beta-ketoester + NADPH + H+ (R13276). Catalysed by mycolic acid reductase: H0P51_19395.
- Trehalose monomycolate <=> Trehalose dimycolate + alpha,alpha-Trehalose. 2 Trehalose monomycolate <=> alpha,alpha-Trehalose + Trehalose dimycolate (R13277, EC 2.3.1.122). Catalysed by diacylglycerol O-acyltransferase / trehalose O-mycolyltransferase / mycolyltransferase Ag85: H0P51_01695, H0P51_15065, H0P51_18440, H0P51_23400, H0P51_27460.
- Trehalose dimycolate <=> Mycolic acid. Trehalose dimycolate + H2O <=> Mycolic acid + Trehalose monomycolate (R13279). Catalysed by trehalose dimycolate hydrolase: H0P51_06065; trehalose dimycolate hydrolase: H0P51_05455.
- UDP-glucose <=> D-Glucose 1-phosphate. UTP + D-Glucose 1-phosphate <=> Diphosphate + UDP-glucose (R00289, EC 2.7.7.9). Catalysed by UTP--glucose-1-phosphate uridylyltransferase: H0P51_23130.
- UDP-glucose <=> Amylose. UDP-glucose + Amylose <=> UDP + Amylose (R00292, EC 2.4.1.11). Catalysed by glycogen synthase: H0P51_09220.
- D-Fructose <=> D-Fructose 6-phosphate. ATP + D-Fructose <=> ADP + D-Fructose 6-phosphate (R00760, EC 2.7.1.4). Catalysed by fructokinase: H0P51_23495.
- Sucrose <=> D-Fructose. Sucrose + H2O <=> D-Fructose + D-Glucose (R00801, EC 3.2.1.20). Catalysed by alpha-glucosidase: H0P51_19210.
- UDP-glucose <=> alpha,alpha'-Trehalose 6-phosphate. UDP-glucose + alpha-D-Glucose 6-phosphate <=> UDP + alpha,alpha'-Trehalose 6-phosphate (R02737, EC 2.4.1.15). Catalysed by trehalose 6-phosphate synthase: H0P51_25355.
- alpha,alpha'-Trehalose 6-phosphate <=> alpha,alpha-Trehalose. alpha,alpha'-Trehalose 6-phosphate + H2O <=> alpha,alpha-Trehalose + Orthophosphate (R02778, EC 3.1.3.12). Catalysed by trehalose 6-phosphate phosphatase: otsB (H0P51_05755).
- (S)-3-Methyl-2-oxopentanoic acid + Enzyme N6-(lipoyl)lysine <=> [Dihydrolipoyllysine-residue (2-methylpropanoyl)transferase] S-(2-methylbutanoyl)dihydrolipoyllysine + CO2 (R04225, EC 1.2.4.4). Catalysed by 2-oxoisovalerate dehydrogenase E1 component subunit alpha: H0P51_10285; 2-oxoisovalerate dehydrogenase E1 component subunit beta: H0P51_10290; 2-oxoisovalerate dehydrogenase E1 component: H0P51_08525.
- Prephytoene diphosphate <=> all-trans-Phytoene + Diphosphate (R07270, EC 2.5.1.32). Catalysed by 15-cis-phytoene synthase: H0P51_09185.
- Enzyme N6-(dihydrolipoyl)lysine + NAD+ <=> Enzyme N6-(lipoyl)lysine + NADH + H+ (R07618, EC 1.8.1.4). Catalysed by dihydrolipoyl dehydrogenase: lpdA.
- Long-chain acyl-[acyl-carrier protein] + NAD+ <=> Long-chain trans-2-enoyl-[acyl-carrier protein] + NADH + H+ (R13261, EC 1.3.1.118). Catalysed by meromycolic acid enoyl-[acyl-carrier protein] reductase: fabI.

## Other genes on the map
- H0P51_13670: pyruvate, phosphate dikinase [K01006; EC 2.7.9.1]
- H0P51_13810: pyruvate, phosphate dikinase [K01006; EC 2.7.9.1]
- H0P51_04385: ketoacyl-ACP synthase III [K11608; EC 2.3.1.301]
- H0P51_27440: type I polyketide synthase [K12437]

## Modules complete in this genome
- Valine/isoleucine biosynthesis, pyruvate => valine / 2-oxobutanoate => isoleucine (M00019)
- Cysteine biosynthesis, serine => cysteine (M00021)
- C10-C20 isoprenoid biosynthesis, bacteria (M00364)
- C10-C20 isoprenoid biosynthesis, archaea (M00365)
- Histidine biosynthesis, PRPP => histidine (M00026)
- Glyoxylate cycle (M00012)
- Pantothenate biosynthesis, valine/L-aspartate => pantothenate (M00119)
- Threonine biosynthesis, aspartate => homoserine => threonine (M00018)
- C5 isoprenoid biosynthesis, non-mevalonate pathway (M00096)
- Lycopene biosynthesis, geranylgeranyl-PP => lycopene (M00097)
- Leucine biosynthesis, 2-oxoisovalerate => 2-oxoisocaproate (M00432)
- Siroheme biosynthesis, glutamyl-tRNA => siroheme (M00846)
- dTDP-L-Rha biosynthesis, Glc-1P => dTDP-L-Rha (M00793)
- Ergothioneine biosynthesis, bacteria, histidine => ergothioneine (M01062)
- Ornithine-ammonia cycle (M00978)

## Related pathways
- Glycolysis / Gluconeogenesis; Citrate cycle (TCA cycle); Pentose phosphate pathway; Ascorbate and aldarate metabolism; Steroid biosynthesis; Ubiquinone and other terpenoid-quinone biosynthesis; Arginine biosynthesis; Purine metabolism; Alanine, aspartate and glutamate metabolism; Glycine, serine and threonine metabolism; Monobactam biosynthesis; Cysteine and methionine metabolism; Valine, leucine and isoleucine degradation; Valine, leucine and isoleucine biosynthesis; Lysine biosynthesis; Carbapenem biosynthesis; Histidine metabolism; Tryptophan metabolism; Phenylalanine, tyrosine and tryptophan biosynthesis; Novobiocin biosynthesis; Cyanoamino acid metabolism; Starch and sucrose metabolism; Streptomycin biosynthesis; Polyketide sugar unit biosynthesis; Acarbose and validamycin biosynthesis; Glycerophospholipid metabolism; alpha-Linolenic acid metabolism; Glyoxylate and dicarboxylate metabolism; Butanoate metabolism; Riboflavin metabolism; Pantothenate and CoA biosynthesis; Porphyrin metabolism; Terpenoid backbone biosynthesis; Carotenoid biosynthesis; Biosynthesis of various plant secondary metabolites; Biosynthesis of siderophore group nonribosomal peptides; Biosynthesis of enediyne antibiotics
